Urea cycle in Escherichia coli HM605
Subsystem of AGORA2 Escherichia coli HM605, a genome-scale metabolic model of Escherichia coli HM605, version 2.01. It holds 8 reactions and 17 genes.

- Acetyl-CoA + L-glutamate => N-acetyl-L-glutamate(2-) + Coenzyme A + proton in the cytosol. N-acetylglutamate synthase (EC 2.3.1.1), encoded by 752789.3.3247_1.peg.
- N(2)-acetyl-L-ornithine + Water <=> Acetate + Ornithine in the cytosol. Acetylornithine deacetylase, reversible (EC 3.5.1.14, 3.5.1.16), encoded by 752789.3.2619.peg or 752789.3.3444.peg or 752789.3.4485_10.peg.
- L-arginine + Glycine <=> guanidinoacetic acid + Ornithine in the cytosol. Glycine Amidinotransferase, Cytosolic (EC 2.1.4.1), encoded by ECHM_RS10030 or ECHM_RS18140 or ECHM_RS06640 or ECHM_RS02805.
- Carbamoyl phosphate + Ornithine <=> L-citrulline + proton + hydrogenphosphate in the cytosol. ornithine carbamoyltransferase (EC 2.1.3.3), encoded by 752789.3.1549_21.peg.
- proton + Ornithine => Carbon dioxide + Putrescine in the cytosol. Ornithine Decarboxylase (EC 4.1.1.17), encoded by (ECHM_RS15585 or WP_000839776.1 or ECHM_RS03400 or WP_001362902.1) or (ECHM_RS16130 or WP_001120719.1).
- S-Adenosylmethioninamine + Putrescine => 5-Methylthioadenosine + proton + Spermidine in the cytosol. Spermidine Synthase (EC 2.5.1.16), encoded by ECHM_RS06050.
- 2-acetamido-5-oxopentanoate + Nicotinamide adenine dinucleotide phosphate + hydrogenphosphate <=> N-acetyl-L-gamma-glutamyl phosphate(3-) + proton + Nicotinamide adenine dinucleotide phosphate - reduced in the cytosol. N-acetyl-g-glutamyl-phosphate reductase (EC 1.2.1.38), encoded by 752789.3.1964.peg.
- L-Glutamate 5-semialdehyde => 1-Pyrroline-5-carboxylate + Water + proton in the cytosol. L-Glutamate 5-Semialdehyde Dehydratase (Spontaneous), no gene assigned.